A KEGG organism pathway
Organism: Rhodococcus sp. PAMC28705 (Prokaryotes > Bacteria > Actinomycetota > Rhodococcus)
Derived from the reference map by orthology, which does not show that the pathway is active here.
Only part of this genome's gene assignments is listed here.

## Reactions
- UDP-N-acetyl-alpha-D-glucosamine => UDP-N-acetyl-3-(1-carboxyvinyl)-D-glucosamine. Phosphoenolpyruvate + UDP-N-acetyl-alpha-D-glucosamine <=> UDP-N-acetyl-3-(1-carboxyvinyl)-D-glucosamine + Orthophosphate (R00660, EC 2.5.1.7). Catalysed by UDP-N-acetylglucosamine 1-carboxyvinyltransferase: murA (E5769_19735).

Name of this pathway: Peptidoglycan biosynthesis - Rhodococcus sp. PAMC28705
KEGG pathway rhpm00550
Class: Metabolism > Glycan biosynthesis and metabolism
